Mus musculus (cnapy-org/metabolic-pathway-maps): Valine, Leucine, and Isoleucine Metabolism
Organism: Mus musculus
30 reactions and 28 genes.

reaction | equation | compartment | EC | gene rule | PMID
Isoleucine transaminase | 2-Oxoglutarate + L-Isoleucine ⇌ (S)-3-Methyl-2-oxopentanoate + L-Glutamate | cytosol | 2.6.1.42 | Bcat1 | -
Leucine transaminase | 2-Oxoglutarate + L-Leucine ⇌ 4-Methyl-2-oxopentanoate + L-Glutamate | cytosol | 2.6.1.42, 2.6.1.6, 2.6.1.67 | Bcat1 | -
Valine transaminase | 2-Oxoglutarate + L-Valine ⇌ 3-Methyl-2-oxobutanoate + L-Glutamate | cytosol | 2.6.1.42, 2.6.1.6 | Bcat1 | -
Methylmalonyl-CoA decarboxylase | H+ + (S)-Methylmalonyl-CoA → CO2 + Propanoyl-CoA | cytosol | 4.1.1.41, 4.1.1.9 | Mlycd | -
Methylmalonyl-CoA decarboxylase, peroxisomal | H+ + (S)-Methylmalonyl-CoA → CO2 + Propanoyl-CoA | peroxisome/glyoxysome | 4.1.1.41, 4.1.1.9 | Mlycd | -
L-3-aminoisobutyrate transaminase, mitochondrial | 2-Methyl-3-oxopropanoate + L-Glutamate ⇌ 3aib c + 2-Oxoglutarate | mitochondria | 2.6.1.40 | Abat or Abat | -
Isoleucine transaminase  mitochondrial | 2-Oxoglutarate + L-Isoleucine ⇌ (S)-3-Methyl-2-oxopentanoate + L-Glutamate | mitochondria | 2.6.1.42 | Bcat2 | -
2-oxoisovalerate dehydrogenase (acylating; 3-methyl-2-oxopentanoate), mitochondrial | (S)-3-Methyl-2-oxopentanoate + CoA + NAD+ → 2-Methylbutanoyl-CoA + CO2 + NADH | mitochondria | 1.2.1, 1.2.1.25 | (Bckdhb and Bckdha and Dbt and Dld) or (Dld and Dbt and Bckdha and Bckdhb) | -
2-methylacyl-coa dehydrogenase, trans-2-Methylbut-2-enoyl-CoA forming | 2-Methylbutanoyl-CoA + FAD → Trans-2-Methylbut-2-enoyl-CoA + FADH2 | mitochondria | 1.3.99.3 | Acadsb or Acadm | -
Enoyl-coa hydratase, 3-Hydroxy-2-methylbutyryl-CoA forming | Trans-2-Methylbut-2-enoyl-CoA + H2O ⇌ (S)-3-Hydroxy-2-methylbutyryl-CoA | mitochondria | 4.2.1.17 | Echs1 or (Hadha and Hadhb) | -
(2S,3S)-3-hydroxy-2-methylbutanoyl-CoA:NAD+ oxidoreductase | (S)-3-Hydroxy-2-methylbutyryl-CoA + NAD+ ⇌ 2-Methyl-3-acetoacetyl-CoA + H+ + NADH | mitochondria | 1.1.1.178, 1.1.1.35 | Hsd17b10 | -
Acetyl-CoA C-acyltransferase | 2-Methyl-3-acetoacetyl-CoA + CoA ⇌ Acetyl-CoA + Propanoyl-CoA | mitochondria | 2.3.1.16, 2.3.1.9 | Acat1 | -
Propionyl-CoA carboxylase, mitochondrial | ATP + Bicarbonate + Propanoyl-CoA → ADP + H+ + (S)-Methylmalonyl-CoA + Phosphate | mitochondria | 6.4.1.3 | Pccb and Pcca | -
Methylmalonyl-CoA decarboxylase, mitochondrial | H+ + (S)-Methylmalonyl-CoA → CO2 + Propanoyl-CoA | mitochondria | 4.1.1.41, 4.1.1.9 | Mlycd | -
Methylmalonyl-CoA epimerase/racemase | (R)-Methylmalonyl-CoA ⇌ (S)-Methylmalonyl-CoA | mitochondria | 5.1.99.1 | Mcee | -
Leucine transaminase  mitochondrial | 2-Oxoglutarate + L-Leucine ⇌ 4-Methyl-2-oxopentanoate + L-Glutamate | mitochondria | 2.6.1.42, 2.6.1.6, 2.6.1.67 | Bcat2 | -
2-oxoisovalerate dehydrogenase (acylating; 4-methyl-2-oxopentaoate), mitochondrial | 4-Methyl-2-oxopentanoate + CoA + NAD+ → CO2 + Isovaleryl-CoA + NADH | mitochondria | 1.2.1, 1.2.1.25 | (Bckdhb and Bckdha and Dbt and Dld) or (Dld and Dbt and Bckdha and Bckdhb) | -
Isovaleryl-coa dehydrogenase | FAD + Isovaleryl-CoA → 3-Methylbut-2-enoyl-CoA + FADH2 | mitochondria | 1.3.8.4, 1.3.8.7, 1.3.99.10 | Ivd | -
Methylcrotonoyl-CoA carboxylase, mitochondrial | 3-Methylbut-2-enoyl-CoA + ATP + Bicarbonate ⇌ 3-Methylglutaconyl-CoA + ADP + H+ + Phosphate | mitochondria | 6.4.1.4 | Mccc1 and Mccc2 | -
Methylglutaconyl-coa hydratase | 3-Methylglutaconyl-CoA + H2O ⇌ Hydroxymethylglutaryl CoA C27H39N7O20P3S | mitochondria | 4.2.1.18 | Auh | -
Valine transaminase  mitochondiral | 2-Oxoglutarate + L-Valine ⇌ 3-Methyl-2-oxobutanoate + L-Glutamate | mitochondria | 2.6.1.42, 2.6.1.6 | Bcat2 | -
2-oxoisovalerate dehydrogenase (acylating; 3-methyl-2-oxobutanoate), mitochondrial | 3-Methyl-2-oxobutanoate + CoA + NAD+ → CO2 + Isobutyryl-CoA + NADH | mitochondria | 1.2.1.25 | (Bckdhb and Bckdha and Dbt and Dld) or (Dld and Dbt and Bckdha and Bckdhb) | -
2-methylacyl-coa dehydrogenase, 2-Methylprop-2-enoyl-CoA forming | FAD + Isobutyryl-CoA → 2-Methylprop-2-enoyl-CoA + FADH2 | mitochondria | 1.3.8, 1.3.99.3 | Acadm or Acad8 | -
Enoyl-coa hydratase, 3-Hydroxyisobutyryl-CoA forming | 2-Methylprop-2-enoyl-CoA + H2O ⇌ (S)-3-Hydroxyisobutyryl-CoA | mitochondria | 4.2.1.17 | Echs1 or (Hadha and Hadhb) | -
3-hydroxyisobutyryl-CoA hydrolase, mitochondrial | (S)-3-Hydroxyisobutyryl-CoA + H2O → 3-Hydroxy-2-methylpropanoate + CoA + H+ | mitochondria | 3.1.2.4 | - | -
3-hydroxyisobutyrate dehydrogenase, mitochondrial | 3-Hydroxy-2-methylpropanoate + NAD+ ⇌ 2-Methyl-3-oxopropanoate + H+ + NADH | mitochondria | 1.1.1.31 | Hibadh | -
Methylmalonate-semialdehyde dehydrogenase | 2-Methyl-3-oxopropanoate + CoA + NAD+ → CO2 + NADH + Propanoyl-CoA | mitochondria | 1.2.1.27 | Aldh6a1 | -
Malonate-semialdehyde dehydrogenase (acetylating), mitochondrial | 2-Methyl-3-oxopropanoate + CoA + NAD+ → H+ + (R)-Methylmalonyl-CoA + NADH | mitochondria | 1.2.1.18 | - | -
Methylmalonyl-CoA mutase | (R)-Methylmalonyl-CoA ⇌ Succinyl-CoA | mitochondria | 5.4.99.2 | Mmut | -
3-oxoacid CoA-transferase | Acetoacetate + Succinyl-CoA ⇌ Acetoacetyl-CoA + Succinate | mitochondria | 2.8.3.5 | Oxct1 or Oxct2a | -

Genes: Abat, Acat1, Acadsb, Acadm, Ivd, Acad8, Echs1, Hadha, Hadhb, Hsd17b10, Hibadh, Bcat1, Bcat2, Mccc1, Mccc2, Auh, Mlycd, Mcee, Mmut, Aldh6a1, Oxct1, Oxct2a, Bckdhb, Bckdha, Dbt, Dld, Pccb, Pcca